KBase model GCF_000026345.1: genome-scale metabolic model of Escherichia coli IAI39

The model has 1575 reactions, 1289 metabolites and 1129 genes. Metabolites by compartment: cytosol 1117, extracellular space 172.
The model file names no subsystems; reactions are grouped by the subsystem or pathway that their identifiers have in BiGG, VMH, KEGG or MetaCyc, so a group may be only a fragment of its pathway.

Subsystems (reactions, genes):
- Reactions with no subsystem: 221, 187
- Exchange and demand reactions: 175, 0
- Glycerophospholipid metabolism: 112, 22
- Transport: 98, 100
- Transport, Inner Membrane: 77, 131
- Purine metabolism: 71, 56
- Pyrimidine metabolism: 60, 42
- Arginine and proline metabolism: 29, 28
- Fatty acid biosynthesis: 29, 12
- Glycine, serine and threonine metabolism: 24, 30
- Porphyrin and chlorophyll metabolism: 23, 19
- Glycolysis / Gluconeogenesis: 22, 33
- Oxidative Phosphorylation: 22, 66
- Phenylalanine, tyrosine and tryptophan biosynthesis: 19, 20
- Alanine, aspartate and glutamate metabolism: 18, 23
- Ubiquinone and other terpenoid-quinone biosynthesis: 18, 20
- Pentose and glucuronate interconversions: 18, 17
- Lipopolysaccharide biosynthesis: 18, 16
- Fatty acid elongation: 17, 6
- Pentose phosphate pathway: 17, 22
- Phenylalanine metabolism: 16, 17
- Amino sugar and nucleotide sugar metabolism: 16, 15
- Folate biosynthesis: 15, 11
- Cysteine and methionine metabolism: 15, 15
- Nicotinate and nicotinamide metabolism: 15, 17
- Pyruvate metabolism: 14, 23
- Inorganic Ion Transport and Metabolism: 14, 20
- Fructose and mannose metabolism: 14, 16
- Glyoxylate and dicarboxylate metabolism: 14, 20
- Histidine metabolism: 14, 12
- Propanoate metabolism: 14, 20
- Starch and sucrose metabolism: 13, 11
- Terpenoid backbone biosynthesis: 13, 9
- Galactose metabolism: 13, 12
- Vitamin B6 metabolism: 12, 10
- Pantothenate and CoA biosynthesis: 12, 10
- Citrate cycle (TCA cycle): 11, 13
- Alternate Carbon Metabolism: 11, 10
- Lipopolysaccharide Biosynthesis / Recycling: 10, 5
- Transport, extracellular: 10, 7
- Riboflavin metabolism: 9, 6
- Valine, leucine and isoleucine biosynthesis: 9, 7
- Lysine biosynthesis: 9, 6
- Glutathione metabolism: 8, 14
- Nitrogen metabolism: 8, 7
- Valine, leucine and isoleucine degradation: 8, 7
- Peptidoglycan biosynthesis: 7, 4
- Thiamine metabolism: 7, 6
- One carbon pool by folate: 7, 5
- Cofactor and Prosthetic Group Biosynthesis: 6, 7
- Streptomycin biosynthesis: 6, 10
- Ascorbate and aldarate metabolism: 6, 4
- Sulfur metabolism: 5, 5
- Lysine degradation: 4, 4
- Fatty Acid Degradation: 4, 6
- Biotin metabolism: 4, 5
- Methane metabolism: 3, 7
- Glycerolipid metabolism: 3, 7
- Taurine and hypotaurine metabolism: 3, 4
- Transport, Vacuolar: 3, 2
- Transport, Outer Membrane Porin: 3, 6
- beta-Alanine metabolism: 3, 4
- L-idonate degradation: 3, 2
- superpathway of chorismate metabolism: 3, 2
- Butanoate metabolism: 3, 5
- Citric Acid Cycle: 3, 10
- D-Glutamine and D-glutamate metabolism: 3, 3
- Biosynthesis of siderophore group nonribosomal peptides: 2, 2
- Cysteine Metabolism: 2, 3
- glycerol-3-phosphate to cytochrome bo oxidase electron transfer: 2, 3
- Lipid A-core biosynthesis (E. coli K-12): 2, 2
- Inositol phosphate metabolism: 2, 1
- Carbon fixation in photosynthetic organisms: 2, 4
- Aminobenzoate degradation: 2, 2
- Transport, periplasmatic: 2, 5
- Tryptophan metabolism: 2, 2
- Carbohydrates and related molecules: 2, 3
- adenosylcobalamin biosynthesis II (aerobic): 2, 1
- D-Alanine metabolism: 2, 2
- aerobic respiration I (cytochrome c): 2, 10
- L-carnitine degradation I: 2, 2
- long-chain fatty acid activation: 2, 1
- Valine, leucine, and isoleucine metabolism: 2, 2
- S-adenosyl-L-methionine cycle I: 1, 1
- superpathway of (Kdo)2-lipid A biosynthesis: 1, 1
- (aminomethyl)phosphonate degradation: 1, 1
- spermine and spermidine degradation I: 1, 1
- Purine and Pyrimidine Biosynthesis: 1, 1
- Naphthalene degradation: 1, 3
- Cyanoamino acid metabolism: 1, 1
- glycerol degradation I: 1, 1
- Butirosin and neomycin biosynthesis: 1, 1
- Teichoic acid biosynthesis: 1, 1
- superpathway of phospholipid biosynthesis I (bacteria): 1, 3
- Peptidoglycan Metabolism: 1, 1
- Lipoic acid metabolism: 1, 2
- superoxide radicals degradation: 1, 3
- TCA cycle VII (acetate-producers): 1, 1
- glucose and glucose-1-phosphate degradation: 1, 1
- Polyketide sugar unit biosynthesis: 1, 1
- Oxidoreduction of electron transfer metabolites: 1, 13
- rubber biosynthesis: 1, 1
- Alanine and Aspartate Metabolism: 1, 1
- glycerol degradation V: 1, 3
- heterolactic fermentation: 1, 1
- ATP biosynthesis: 1, 6
- superpathway of methylglyoxal degradation: 1, 2
- ophiobolin F biosynthesis: 1, 1
- enterobacterial common antigen biosynthesis: 1, 1
- Quinone Biosynthesis: 1, 1
- Selenocompound metabolism: 1, 1
- pyruvate to cytochrome bo oxidase electron transfer: 1, 1
- Methionine and cysteine metabolism: 1, 1
- Carbon fixation pathways in prokaryotes: 1, 9
- superpathway of cytosolic glycolysis (plants), pyruvate dehydrogenase and TCA cycle: 1, 2
- Channel-type facilitator: 1, 2
- Styrene degradation: 1, 1
- trehalose biosynthesis I: 1, 1
- Nucleotide Metabolism: 1, 1
- arsenic detoxification (mammals): 1, 1
- superpathway of histidine, purine, and pyrimidine biosynthesis: 1, 1
- Respiration: 1, 1
- sedoheptulose bisphosphate bypass: 1, 1
- Alternate Carbon: 1, 1
- superpathway of purine nucleotides de novo biosynthesis II: 1, 1
- pentose phosphate pathway (oxidative branch) I: 1, 1
- beta-alanine biosynthesis II: 1, 1
- Fatty acid activation: 1, 1
- Fatty acid synthesis: 1, 0
- L-lysine biosynthesis I: 1, 0
- L-leucine degradation I: 1, 0
- Lipids: 1, 0

Biomass reaction GramNegativeBiomass auto biomass: 35.5403 H2O + 40.1102 ATP + 0.00309647 NAD + 0.00309647 NADP + 0.00309647 CoA + 0.00309647 FAD + 0.00309647 Pyridoxal phosphate + 0.00309647 S-Adenosyl-L-methionine + 0.219088 L-Glutamate + 0.00309647 Heme + 0.00309647 Mn2+ + 0.50987 Glycine + 0.00309647 Zn2+ + 0.427934 L-Alanine + 0.135407 GTP + 0.285438 L-Lysine + 0.200831 L-Aspartate + 0.00309647 GSH + 0.00309647 Sulfate + 0.246697 L-Arginine + 0.0841036 CTP + 0.219088 L-Glutamine + 0.179456 L-Serine + 0.00309647 TPP + 0.00309647 Cu2+ + 0.127801 L-Methionine + 0.0908319 UTP + 0.00309647 Ca2+ + 0.0472019 L-Tryptophan + 0.154519 L-Phenylalanine + 0.120677 L-Tyrosine + 0.0761465 L-Cysteine + 0.00309647 Tetrahydrofolate + 0.00309647 Cl- + 0.375389 L-Leucine + 0.0158283 dATP + 0.00309647 Putrescine + 0.0792636 L-Histidine + 0.184355 L-Proline + 0.200831 L-Asparagine + 0.00309647 Co2+ + 0.352233 L-Valine + 0.211073 L-Threonine + 0.00309647 Calomide + 0.00309647 10-Formyltetrahydrofolate + 0.00309647 K+ + 0.00309647 Riboflavin + 0.0162128 dGTP + 0.00309647 Mg + 0.00309647 Spermidine + 0.241799 L-Isoleucine + 0.00309647 5-Methyltetrahydrofolate + 0.0162128 dCTP + 0.0158283 TTP + 0.00309647 Siroheme + 0.0250106 Bactoprenyl diphosphate + 0.00309647 Fe2+ + 0.00309647 fe3 + 0.00309647 ACP + 0.00309647 2-Demethylmenaquinone 8 + 0.0250106 core oligosaccharide lipid A + 0.00309647 Menaquinone 8 + 0.010648 phosphatidylethanolamine dioctadecanoyl + 0.010648 Phosphatidylglycerol dioctadecanoyl + 0.00309647 Ubiquinone-8 + 0.0250106 Peptidoglycan polymer (n subunits) + 0.010648 Diisoheptadecanoylphosphatidylethanolamine + 0.010648 Dianteisoheptadecanoylphosphatidylethanolamine + 0.010648 Diisoheptadecanoylphosphatidylglycerol + 0.010648 Dianteisoheptadecanoylphosphatidylglycerol + 0.010648 Stearoylcardiolipin (B. subtilis) + 0.010648 Isoheptadecanoylcardiolipin (B. subtilis) + 0.010648 Anteisoheptadecanoylcardiolipin (B. subtilis) + Protein biosynthesis + DNA replication + RNA transcription => 40 ADP + 39.9969 Phosphate + 0.4846 PPi + 40 H+ + 0.00309647 Dimethylbenzimidazole + 0.00309647 Cobinamide + Biomass + 0.00309647 apo-ACP + 0.0250106 Peptidoglycan polymer (n-1 subunits)